A KEGG organism pathway
Organism: Haloferax volcanii wsp1 (Prokaryotes > Archaea > Methanobacteriota > Haloferax)
Derived from the reference map by orthology, which does not show that the pathway is active here.

Genes
G3A49_12865: preprotein translocase subunit SecD [K03072]
G3A49_12860: protein translocase subunit SecF [K03074]
secY (G3A49_16395): preprotein translocase subunit SecY [K03076]
secY (G3A49_05150): preprotein translocase subunit SecY [K03076]
ftsY (G3A49_00970): signal recognition particle-docking protein FtsY [K03110]
ffh (G3A49_00985): signal recognition particle protein [K03106; EC 3.6.5.4]
G3A49_08370: twin-arginine translocase TatA/TatE family subunit [K03116]
G3A49_09025: twin-arginine translocase TatA/TatE family subunit [K03116]
G3A49_01320: preprotein translocase subunit TatC [K03118]
G3A49_01325: preprotein translocase subunit TatC [K03118]

The pathway described above: Bacterial secretion system - Haloferax volcanii wsp1
KEGG pathway hale03070
Class: Environmental Information Processing > Membrane transport
